Pathway: Integrated stress response (ISR) signaling pathway - Geobacillus sp. GHH01
KEGG pathway ggh04156
Organism: Geobacillus sp. GHH01 (Prokaryotes > Bacteria > Bacilli > Geobacillus)
Projected from a reference pathway through KEGG orthologs, so not all of it need apply to this organism.
Class: Cellular Processes > Cell growth and death

Genes
* trnM1 (GHH_c00660): tRNA-Met [K14230]
* trnM2 (GHH_c05090): tRNA-Met [K14230]
* trnM3 (GHH_c05190): tRNA-Met [K14230]
* trnM4 (GHH_c05200): tRNA-Met [K14230]
* trnM5 (GHH_c29870): tRNA-Met [K14230]
* dnaK (GHH_c25790): heat shock protein [K04043]
* groEL (GHH_c02830): chaperonin GroEL [K04077; EC 5.6.1.7]
